Propanoate metabolism in an organism or community that the file does not name
Subsystem of D2R18 (sirno/niche_expansion_data), a genome-scale metabolic model of an organism or community that the file does not name. It holds 3 reactions and 2 genes.
The model file names no subsystems; reactions are grouped by the subsystem or pathway that their identifiers have in BiGG, VMH, KEGG or MetaCyc, so a group may be only a fragment of its pathway.

1. Acetyl-CoA synthase (propionate) (ACS2), EC 6.2.1.17
   ATP + CoA + Propionate (n-C3:0) → AMP + Propanoyl-CoA + Diphosphate  (cytosol)
   Genes: SEED_fig_6666666_289147_peg_2874

2. Propionyl-CoA carboxylase (PPCOAC), EC 6.4.1.3
   ATP + Bicarbonate + Propanoyl-CoA → ADP + H+ + (S)-Methylmalonyl-CoA + Phosphate  (cytosol)
   Genes: SEED_fig_6666666_289147_peg_1813

3. (S)-Methylmalonate semialdehyde:NAD+ oxidoreductase (CoA-propanoylating) (MMTSAO), EC 1.2.1.27
   CoA + NAD+ + (S)-Methylmalonate semialdehyde → CO2 + NADH + Propanoyl-CoA  (cytosol)

Genes: SEED_fig_6666666_289147_peg_2874, SEED_fig_6666666_289147_peg_1813